AGORA2 Streptococcus agalactiae MRI Z1 038: Nucleotide salvage pathway
Organism: Streptococcus agalactiae MRI Z1 038
4 reactions and 8 genes.

1. Adenine Phosphoribosyltransferase, EC 2.4.2.7, 2.4.2.8
   Adenine + 5-Phospho-alpha-D-ribose 1-diphosphate → AMP + Diphosphate  (cytosol)
   Genes: SAG0145_RS213410 or WP_000365344.1

2. Guanine Phosphoribosyltransferase, EC 2.4.2.22, 2.4.2.7, 2.4.2.8
   Guanine + 5-Phospho-alpha-D-ribose 1-diphosphate → GMP + Diphosphate  (cytosol)
   Genes: hpt [WP_000892188.1] or SAG0145_RS213595

3. Hypoxanthine Phosphoribosyltransferase (Hypoxanthine), EC 2.4.2.8
   Hypoxanthine + 5-Phospho-alpha-D-ribose 1-diphosphate → IMP + Diphosphate  (cytosol)
   Genes: hpt [WP_000892188.1] or SAG0145_RS213595

4. uracil phosphoribosyltransferase, EC 2.4.2.9
   5-Phospho-alpha-D-ribose 1-diphosphate + uracil → Diphosphate + UMP  (cytosol)
   Genes: SAG0145_RS220830 and (QOR44_RS02145 [WP_000156042.1] or SAG0145_RS211895 or SAG0145_RS220830 or upp [WP_000514490.1])

Genes: SAG0145_RS213410, WP_000365344.1, hpt, SAG0145_RS213595, SAG0145_RS220830, QOR44_RS02145, SAG0145_RS211895, upp